SRR9220342.asm1 (Gibbons-Lab/2021_microbiome_course_data): Threonine and Lysine Metabolism
Organism: an organism or community that the file does not name
18 reactions and 31 genes.
The model file names no subsystems; reactions are grouped by the subsystem or pathway that their identifiers have in BiGG, VMH, KEGG or MetaCyc, so a group may be only a fragment of its pathway.

1. Aminopropanol dehydrogenase reversible, EC 1.1.1.75, 2.3.1.37
   Aminoacetone + H+ + NADH <-> 1-Aminopropan-2-ol + NAD+  (cytosol)
   Genes: k141_148_84

2. Aspartate kinase, EC 2.7.2.4
   L-Aspartate + ATP <-> 4-Phospho-L-aspartate + ADP  (cytosol)
   Genes: k141_148_74 or k141_77_116 or k141_84_2

3. Aspartate-semialdehyde dehydrogenase, EC 1.2.1.11
   L-Aspartate 4-semialdehyde + NADP+ + Phosphate <-> 4-Phospho-L-aspartate + H+ + NADPH  (cytosol)
   Genes: k141_10_74 or k141_124_95

4. L-allo-threonine dehydrogenase, EC 1.1.1.381
   L-Allo-threonine + NADP+ <-> L-2-Amino-3-oxobutanoate + H+ + NADPH  (cytosol)
   Genes: k141_234_23

5. Homoserine dehydrogenase (NADPH), EC 1.1.1.3
   L-Homoserine + NADP+ <-> L-Aspartate 4-semialdehyde + H+ + NADPH  (cytosol)
   Genes: k141_148_74 or k141_77_116

6. Dihydrodipicolinate synthase
   L-Aspartate 4-semialdehyde + Pyruvate -> 2,3-Dihydrodipicolinate + 2 H2O + H+  (cytosol)
   Genes: k141_65_33

7. Dihydrodipicolinate reductase (NADPH), EC 1.3.1.26
   2,3-Dihydrodipicolinate + H+ + NADPH -> NADP+ + 2,3,4,5-Tetrahydrodipicolinate  (cytosol)
   Genes: k141_77_147

8. Tetrahydrodipicolinate succinylase, EC 2.3.1.117
   H2O + Succinyl-CoA + 2,3,4,5-Tetrahydrodipicolinate -> CoA + N-Succinyl-2-L-amino-6-oxoheptanedioate  (cytosol)
   Genes: k141_206_30 or k141_34_34

9. Succinyldiaminopimelate transaminase, EC 2.6.1.17
   2-Oxoglutarate + N-Succinyl-LL-2,6-diaminoheptanedioate <-> L-Glutamate + N-Succinyl-2-L-amino-6-oxoheptanedioate  (cytosol)
   Genes: k141_124_23 or k141_187_213 or k141_27_14 or k141_31_58 or k141_60_24 or k141_62_2 or k141_93_158

10. Homoserine kinase, EC 2.7.1.39
   ATP + L-Homoserine -> ADP + H+ + O-Phospho-L-homoserine  (cytosol)
   Genes: k141_77_117

11. Threonine synthase, EC 4.2.3.1
   H2O + O-Phospho-L-homoserine -> Phosphate + L-Threonine  (cytosol)
   Genes: k141_77_118

12. Threonine aldolase, EC 4.1.2.48, 4.1.2.5
   L-Threonine -> Acetaldehyde + Glycine  (cytosol)
   Genes: k141_198_48 or k141_236_103

13. Phospho-L-threonine phosphatase (periplasmic), EC 3.1.3
   H2O + L-Threonine O-3-phosphate -> Phosphate + L-Threonine  (periplasm)
   Genes: k141_103_73 or k141_84_32

14. Succinyl-diaminopimelate desuccinylase, EC 3.5.1.18
   H2O + N-Succinyl-LL-2,6-diaminoheptanedioate -> LL-2,6-Diaminoheptanedioate + Succinate  (cytosol)
   Genes: k141_61_13 or k141_65_41

15. Diaminopimelate epimerase, EC 5.1.1.7
   LL-2,6-Diaminoheptanedioate <-> Meso-2,6-Diaminoheptanedioate  (cytosol)
   Genes: k141_195_45

16. Diaminopimelate decarboxylase, EC 4.1.1.20
   Meso-2,6-Diaminoheptanedioate + H+ -> CO2 + L-Lysine  (cytosol)
   Genes: k141_143_29

17. Lysine decarboxylase, EC 4.1.1.18
   H+ + L-Lysine -> 1,5-Diaminopentane + CO2  (cytosol)
   Genes: k141_196_4 or k141_206_51 or k141_50_13

18. L-allo-Threonine Aldolase
   L-Allo-threonine -> Acetaldehyde + Glycine  (cytosol)
   Genes: k141_198_48 or k141_236_103

Genes: k141_148_84, k141_10_74, k141_124_95, k141_148_74, k141_77_116, k141_84_2, k141_234_23, k141_143_29, k141_195_45, k141_77_147, k141_65_33, k141_77_117, k141_196_4, k141_206_51, k141_50_13, k141_103_73, k141_84_32, k141_61_13, k141_65_41, k141_124_23, k141_187_213, k141_27_14, k141_31_58, k141_60_24, k141_62_2, k141_93_158, k141_206_30, k141_34_34, k141_198_48, k141_236_103, k141_77_118